One subsystem of bc1010 (lanl/metconsin), a genome-scale metabolic model of an organism or community that the file does not name: 5 reactions and 2 genes.
The model file names no subsystems; reactions are grouped by the subsystem or pathway that their identifiers have in BiGG, VMH, KEGG or MetaCyc, so a group may be only a fragment of its pathway.

- H2O + MurNAc 6-phosphate <=> H+ + D-Lactate + N-Acetyl-D-glucosamine 6-phosphate in the cytosol. N-acetylmuramate 6-phosphate hydro-lyase (N-acetyl-D-glucosamine 6-phosphate forming) (EC 4.2.1.126), encoded by PFGKMDMB_01132.
- H2O + N-Acetyl-D-glucosamine 6-phosphate <=> Acetate + D-Glucosamine phosphate in the cytosol. N-Acetyl-D-glucosamine-6-phosphate amidohydrolase (EC 3.5.1.25), encoded by PFGKMDMB_01179.
- N-Acetyl-D-glucosamine 6-phosphate => N-Acetyl-D-glucosamine1-phosphate in the cytosol. N-Acetyl-D-glucosamine 1-phosphate 1,6-phosphomutase (EC 5.4.2.3), no gene assigned.
- UDP-N-acetylglucosamine + Phosphoenolpyruvate => Phosphate + UDP-N-acetylglucosamine enolpyruvate in the cytosol. Phosphoenolpyruvate:UDP-N-acetyl-D-glucosamine 1-carboxyvinyl-transferase (EC 2.5.1.7), no gene assigned.
- H+ + UDP-N-acetylglucosamine enolpyruvate + NADH => NAD + UDP-MurNAc in the cytosol. UDP-N-acetylmuramate:NADP+ oxidoreductase (EC 1.1.1.158, 1.3.1.98), no gene assigned.

Genes: PFGKMDMB_01179, PFGKMDMB_01132

Subsystem: Amino sugar and nucleotide sugar metabolism